Path2Models BMID000000141344: Aminobenzoate degradation
Organism: Thermobaculum terrenum (strain ATCC BAA-798 / YNP1)
5 reactions and 6 genes.
The model assigns no subsystems; reactions are grouped by the KEGG pathway of their KEGG reaction, so a group may be only a fragment of its pathway. Arrows are two-way because the pipeline did not curate directions.

reaction | equation | compartment | EC | gene rule | PMID
4-Nitrophenyl phosphate phosphohydrolase | H2O + 4-nitrophenyl phosphate ⇌ H(+) + 4-nitrophenolate + phosphate | intracellular | 3.1.3.1, 3.1.3.2, 3.1.3.41 | Tter_2306 or Tter_2633 or Tter_1044 | -
Anthranilate,NADH:oxygen oxidoreductase (1,2-hydroxylating, deaminating, decarboxylating) | 3 H(+) + NADH(2-) + anthranilate + dioxygen ⇌ CO(2) + NH4(+) + catechol + NAD(+) | intracellular | 1.14.12.1 | Tter_1694 | -
Anthranilate,NADPH:oxygen oxidoreductase (1,2-hydroxylating, deaminating, decarboxylating) | 3 H(+) + anthranilate + dioxygen + NADPH ⇌ CO(2) + NH4(+) + catechol + NADP(+) | intracellular | 1.14.12.1 | Tter_1694 | -
Benzoyl phosphate phosphohydrolase | H2O + Benzoyl phosphate ⇌ 2 H(+) + benzoate + phosphate | intracellular | 3.6.1.7 | Tter_1245 | -
(S)-3-Hydroxybutanoyl-CoA hydro-lyase | H2O + crotonoyl-CoA(4-) ⇌ (S)-3-hydroxybutanoyl-CoA(4-) | intracellular | 4.2.1.-, 4.2.1.116, 4.2.1.17, 4.2.1.55 | MetaCyc_GHMJ_5_MONOMER | -